Chlorocyclohexane and chlorobenzene degradation in Escherichia coli O81 (strain ED1a)
Subsystem of Path2Models BMID000000141220, a genome-scale metabolic model of Escherichia coli O81 (strain ED1a). It holds 6 reactions and 2 genes.
The model assigns no subsystems; reactions are grouped by the KEGG pathway of their KEGG reaction, so a group may be only a fragment of its pathway. Arrows are two-way because the pipeline did not curate directions.

1. 4-carboxymethylenebut-2-en-4-olide lactonohydrolase, EC 3.1.1.45
   H2O + trans-dienelactone ⇌ H(+) + maleylacetate  (intracellular)
   Genes: ECED1_3650 or ECED1_4527

2. 4-Carboxymethylenebut-2-en-4-olide lactonohydrolase, EC 3.1.1.45
   H2O + 4-carboxylatomethylenebut-2-en-4-olide ⇌ H(+) + maleylacetate  (intracellular)
   Genes: ECED1_3650 or ECED1_4527

3. 4-carboxymethylenebut-2-en-4-olide lactonohydrolase, EC 3.1.1.45
   H2O + 2,5-dichloro-trans-dienelactone ⇌ H(+) + 2,5-dichloro-4-oxohex-2-enedioate(2-)  (intracellular)
   Genes: ECED1_3650 or ECED1_4527

4. R05511, EC 3.1.1.45
   H2O + cis-2-chloro-4-carboxylatomethylenebut-2-en-1,4-olide ⇌ H(+) + 2-chloromaleylacetate  (intracellular)
   Genes: ECED1_3650 or ECED1_4527

5. Protoanemonin lactonohydrolase, EC 3.1.1.45
   H2O + protoanemonin ⇌ H(+) + cis-Acetylacrylate  (intracellular)
   Genes: ECED1_3650 or ECED1_4527

6. 2,3,5-trichlorodienelactone lactonohydrolase, EC 3.1.1.45
   H2O + 2,3,5-Trichlorodienelactone ⇌ H(+) + 2,3,5-trichloromaleylacetic acid  (intracellular)
   Genes: ECED1_3650 or ECED1_4527